AGORA2 Staphylococcus epidermidis NIHLM070: Vitamin B6 metabolism
Organism: Staphylococcus epidermidis NIHLM070
3 reactions and 4 genes.

reaction | equation | compartment | EC | gene rule | PMID
4HTHRS: 4-Hydroxy-L-threonine synthase | H2O + O-Phospho-4-hydroxy-L-threonine => 4-Hydroxy-L-threonine + phosphate | cytosol | 4.2.3.1 | Staphylococcus_epidermidis_NIHLM070__.RAST.CDS.487 | -
E4PD: Erythrose 4-phosphate dehydrogenase | D-Erythrose 4-phosphate + H2O + NAD+ <=> 4-Phospho-D-erythronate + 2 H+ + NADH | cytosol | 1.2.1.72 | Staphylococcus_epidermidis_NIHLM070__.RAST.CDS.2088 | -
PLPS: Pyridoxine biosynthesis glutamine amidotransferase | Glyceraldehyde 3-phosphate + L-glutamine + D-ribulose 5-phosphate(2-) => L-glutamate + 3 H2O + H+ + phosphate + Pyridoxal 5-phosphate | cytosol | 2.4.2.- | Staphylococcus_epidermidis_NIHLM070__.RAST.CDS.2360 or Staphylococcus_epidermidis_NIHLM070__.RAST.CDS.2361 | -